One subsystem of SRR9220387.asm1 (Gibbons-Lab/2021_microbiome_course_data), a genome-scale metabolic model of an organism or community that the file does not name: 11 reactions and 11 genes.
The model file names no subsystems; reactions are grouped by the subsystem or pathway that their identifiers have in BiGG, VMH, KEGG or MetaCyc, so a group may be only a fragment of its pathway.

- Iron(III) chelated carboxymycobactin T (R=8 carbon, final carbon is carboxyl group) [extracellular space] + H+ [periplasm] -> Iron(III) chelated carboxymycobactin T (R=8 carbon, final carbon is carboxyl group) [periplasm] + H+ [cytosol]. Carboxymycobactin transport via ton system  extracellular, encoded by k141_141_11 and k141_152_38 and k141_152_39.
- ATP [cytosol] + Iron(III) chelated carboxymycobactin T (R=8 carbon, final carbon is carboxyl group) [periplasm] + H2O [cytosol] -> ADP [cytosol] + Iron(III) chelated carboxymycobactin T (R=8 carbon, final carbon is carboxyl group) [cytosol] + H+ [cytosol] + Phosphate [cytosol]. Carboxymycobactin transport via ABC system  periplasm, encoded by k141_141_12 or (k141_164_17 and k141_78_13 and k141_78_18).
- Carboxymycobactin T (R=8 carbon, final carbon is carboxyl group) [cytosol] + H+ [periplasm] -> Carboxymycobactin T (R=8 carbon, final carbon is carboxyl group) [periplasm] + H+ [cytosol]. Carboxymycobactin secretion  to periplasm, no gene assigned.
- Carboxymycobactin T (R=8 carbon, final carbon is carboxyl group) [periplasm] + H+ [periplasm] -> Carboxymycobactin T (R=8 carbon, final carbon is carboxyl group) [extracellular space] + H+ [cytosol]. Carboxymycobactin secretion  to extracellular, no gene assigned.
- ATP [cytosol] + Fe(III)dicitrate [periplasm] + H2O [cytosol] -> ADP [cytosol] + Fe(III)dicitrate [cytosol] + H+ [cytosol] + Phosphate [cytosol]. Iron transport from ferric dicitrate via ABC system  periplasm, encoded by k141_141_12 or (k141_164_17 and k141_78_13 and k141_78_18).
- 2 Citrate + Iron (Fe3+) <-> Fe(III)dicitrate in the cytosol. Ferric dicitrate chelation, spontaneous (no gene).
- 2 Fe(III)dicitrate + Reduced FMN -> 4 Citrate + 2 Fe2+ + FMN C17H19N4O9P + 2 H+ in the cytosol. Ferric dicitrate reductase  fmn, encoded by k141_102_76.
- Ferrypyoverdine P putida KT2440 specific [extracellular space] + H+ [periplasm] -> Ferrypyoverdine P putida KT2440 specific [periplasm] + H+ [cytosol]. Ferrypioverdine  Pputida specific  Ton dependent transport, encoded by k141_152_38 and k141_152_39 and k141_16_51.
- 2 Ferrypyoverdine P putida KT2440 specific + Reduced pyrroloquinoline-quinone <-> 2 Fe2+ + 2 H+ + Pyrroloquinoline-quinone + 2 Pyoverdine P putida specific in the periplasm. Ferrypyoverdine  dissociation reduction  Pputida specific, no gene assigned.
- ATP [cytosol] + H2O [cytosol] + Pyoverdine P putida specific [periplasm] -> ADP [cytosol] + H+ [cytosol] + Phosphate [cytosol] + Pyoverdine P putida specific [extracellular space]. Pyoverdine export system, encoded by k141_96_51 and k141_97_98.
- Iron (Fe3+) + Pyoverdine P putida specific <-> Ferrypyoverdine P putida KT2440 specific in the extracellular space. Ferripyoverdine complex formation  P putida KT2440 specific, spontaneous (no gene).

Genes: k141_141_12, k141_164_17, k141_78_13, k141_78_18, k141_141_11, k141_152_38, k141_152_39, k141_102_76, k141_16_51, k141_96_51, k141_97_98

Subsystem: Iron uptake and metabolism